Lactobacillus ultunensis DSM 16047 (Tjmoutinho/Lactobacillus): genome-scale metabolic model of Lactobacillus ultunensis DSM 16047
File 525365.3.xml in the GitHub repository Tjmoutinho/Lactobacillus.

The model has 1001 reactions, 1092 metabolites and 451 genes. Metabolites by compartment: cytosol 1002, extracellular 90.
The model file names no subsystems; reactions are grouped by the subsystem or pathway that their identifiers have in BiGG, VMH, KEGG or MetaCyc, so a group may be only a fragment of its pathway.

Subsystems (reactions, genes):
- Reactions with no subsystem: 321, 196
- Transport: 96, 65
- Exchange and demand reactions: 91, 0
- Purine metabolism: 36, 26
- Pyrimidine metabolism: 36, 35
- Porphyrin and chlorophyll metabolism: 24, 1
- Fatty acid biosynthesis: 18, 4
- Glycolysis / Gluconeogenesis: 17, 24
- Glycine, serine and threonine metabolism: 16, 15
- Pentose phosphate pathway: 15, 15
- Starch and sucrose metabolism: 12, 11
- Galactose metabolism: 12, 14
- Amino sugar and nucleotide sugar metabolism: 12, 11
- Arginine and proline metabolism: 11, 8
- Pyruvate metabolism: 11, 14
- Pantothenate and CoA biosynthesis: 10, 5
- Glycerophospholipid metabolism: 9, 9
- Terpenoid backbone biosynthesis: 9, 8
- Alanine, aspartate and glutamate metabolism: 8, 8
- Riboflavin metabolism: 8, 5
- One carbon pool by folate: 8, 5
- Nicotinate and nicotinamide metabolism: 8, 9
- Peptidoglycan biosynthesis: 7, 4
- Propanoate metabolism: 7, 11
- Lysine biosynthesis: 7, 4
- Cysteine and methionine metabolism: 7, 9
- Fructose and mannose metabolism: 7, 7
- Pentose and glucuronate interconversions: 7, 9
- Naphthalene degradation: 7, 3
- Ubiquinone and other terpenoid-quinone biosynthesis: 7, 1
- Primary bile acid biosynthesis: 6, 2
- Vitamin B6 metabolism: 6, 4
- Fatty acid elongation: 6, 1
- Anthocyanin biosynthesis: 6, 1
- Thiamine metabolism: 6, 5
- Streptomycin biosynthesis: 5, 6
- Tryptophan metabolism: 5, 2
- Sphingolipid metabolism: 4, 4
- Atrazine degradation: 4, 3
- Retinol metabolism: 4, 3
- Histidine metabolism: 4, 4
- Valine, leucine and isoleucine degradation: 4, 2
- Tyrosine metabolism: 4, 4
- Taurine and hypotaurine metabolism: 3, 5
- Geraniol degradation: 3, 1
- Glyoxylate and dicarboxylate metabolism: 3, 3
- Chloroalkane and chloroalkene degradation: 3, 3
- Drug metabolism - cytochrome P450: 3, 2
- Glutathione metabolism: 3, 3
- D-Glutamine and D-glutamate metabolism: 3, 3
- Limonene and pinene degradation: 2, 1
- Methane metabolism: 2, 4
- Ascorbate and aldarate metabolism: 2, 2
- Phenylalanine metabolism: 2, 2
- Fatty Acid Degradation: 2, 3
- Steroid biosynthesis: 2, 1
- Carbon fixation in photosynthetic organisms: 2, 2
- Ether lipid metabolism: 2, 1
- Polycyclic aromatic hydrocarbon degradation: 2, 1
- D-Alanine metabolism: 2, 2
- Carotenoid biosynthesis: 2, 2
- Glycerolipid metabolism: 2, 4
- Glycosphingolipid biosynthesis - ganglio series: 2, 2
- Benzoate degradation: 2, 2
- Folate biosynthesis: 2, 1
- S-adenosyl-L-methionine cycle I: 1, 1
- (aminomethyl)phosphonate degradation: 1, 1
- beta-Alanine metabolism: 1, 1
- Phosphonate and phosphinate metabolism: 1, 1
- pyruvate fermentation to opines: 1, 1
- L-proline biosynthesis II (from arginine): 1, 1
- poly(ribitol phosphate) wall teichoic acid biosynthesis I (B. subtilis): 1, 1
- fructan biosynthesis: 1, 2
- glycerol degradation I: 1, 1
- citrate lyase activation: 1, 1
- Clavulanic acid biosynthesis: 1, 1
- Synthesis and degradation of ketone bodies: 1, 1
- succinoglycan biosynthesis: 1, 1
- Lysine degradation: 1, 0
- Flavone and flavonol biosynthesis: 1, 1
- Butanoate metabolism: 1, 1
- rubber biosynthesis: 1, 1
- Nitrogen metabolism: 1, 1
- sophoraflavanone G biosynthesis: 1, 1
- heterolactic fermentation: 1, 1
- ATP biosynthesis: 1, 5
- Citrate cycle (TCA cycle): 1, 1
- Lipopolysaccharide biosynthesis: 1, 1
- superpathway of methylglyoxal degradation: 1, 1
- aerobic respiration I (cytochrome c): 1, 1
- dibenzothiophene desulfurization: 1, 1
- lactose degradation II: 1, 1
- Cyanoamino acid metabolism: 1, 1
- Metabolism of xenobiotics by cytochrome P450: 1, 2
- L-methionine salvage from L-homocysteine: 1, 2
- vicianin bioactivation: 1, 1
- L-lysine biosynthesis V: 1, 1
- Drug metabolism - other enzymes: 1, 1
- C5-Branched dibasic acid metabolism: 1, 1
- sedoheptulose bisphosphate bypass: 1, 3
- pentose phosphate pathway (oxidative branch) I: 1, 1
- 2'-deoxymugineic acid phytosiderophore biosynthesis: 1, 1
- superpathway of pentose and pentitol degradation: 1, 3
- L-isoleucine degradation I: 1, 0
- superpathway of chorismate metabolism: 1, 0
- L-leucine degradation I: 1, 0
- enterobacterial common antigen biosynthesis: 1, 0

Biomass reaction GramPositiveBiomass auto biomass: 41.2914 ATP + 0.00793966 NAD + 0.00793966 NADP + 0.00793966 CoA + 0.00793966 FAD + 0.00793966 Pyridoxal phosphate + 0.00793966 S-Adenosyl-L-methionine + 0.261005 L-Glutamate + 0.00793966 Heme + 0.00793966 Mn2+ + 0.409331 Glycine + 0.00793966 Zn2+ + 0.267561 L-Alanine + 0.0424026 GTP + 0.323695 L-Lysine + 0.148326 L-Aspartate + 0.00793966 GSH + 0.00793966 Sulfate + 0.193398 L-Arginine + 0.0261242 CTP + 0.261005 L-Glutamine + 0.216753 L-Serine + 0.00793966 TPP + 0.00793966 Cu2+ + 0.113498 L-Methionine + 0.0282247 UTP + 0.00793966 Ca2+ + 0.0544956 L-Tryptophan + 0.176189 L-Phenylalanine + 41.257 H+ + 0.11104 L-Tyrosine + 0.056954 L-Cysteine + 0.00793966 Tetrahydrofolate + 0.00793966 Cl- + 0.34746 L-Leucine + 0.0172015 dATP + 0.00793966 Putrescine + 0.0819482 L-Histidine + 0.161028 L-Proline + 0.148326 L-Asparagine + 0.00793966 Co2+ + 0.307716 L-Valine + 0.186842 L-Threonine + 0.00793966 Calomide + 0.00793966 10-Formyltetrahydrofolate + 0.00793966 K+ + 0.00793966 Riboflavin + 0.00967582 dGTP + 0.00793966 Mg + 0.00793966 Spermidine + 0.270429 L-Isoleucine + 0.00793966 5-Methyltetrahydrofolate + 0.00967582 dCTP + 0.0172015 TTP + 0.00793966 Siroheme + 0.00180606 Bactoprenyl diphosphate + 0.00793966 Fe2+ + 0.00793966 fe3 + 0.00180606 tcam + 0.00793966 ACP + 0.00793966 2-Demethylmenaquinone 8 + 0.00793966 Menaquinone 8 + 0.00858713 phosphatidylethanolamine dioctadecanoyl + 0.00858713 Phosphatidylglycerol dioctadecanoyl + 0.00793966 Ubiquinone-8 + 0.00180606 Peptidoglycan polymer (n subunits) + 0.00180606 glycerol teichoic acid (n=45), linked, unsubstituted + 0.00180606 glycerol teichoic acid (n=45), linked, D-ala substituted + 0.00180606 glycerol teichoic acid (n=45), linked, glucose substituted + 0.00858713 Diisoheptadecanoylphosphatidylethanolamine + 0.00858713 Dianteisoheptadecanoylphosphatidylethanolamine + 0.00858713 Diisoheptadecanoylphosphatidylglycerol + 0.00858713 Dianteisoheptadecanoylphosphatidylglycerol + 0.00180606 Stearoyllipoteichoic acid (n=24), linked, unsubstituted + 0.00180606 Isoheptadecanoyllipoteichoic acid (n=24), linked, unsubstituted + 0.00180606 Anteisoheptadecanoyllipoteichoic acid (n=24), linked, unsubstituted + 0.00180606 Stearoyllipoteichoic acid (n=24), linked, glucose substituted + 0.00180606 Isoheptadecanoyllipoteichoic acid (n=24), linked, glucose substituted + 0.00180606 Anteisoheptadecanoyllipoteichoic acid (n=24), linked, glucose substituted + 0.00180606 Stearoyllipoteichoic acid (n=24), linked, N-acetyl-D-glucosamine + 0.00180606 Isoheptadecanoyllipoteichoic acid (n=24), linked, N-acetyl-D-glucosamine + 0.00180606 Anteisoheptadecanoyllipoteichoic acid (n=24), linked, N-acetyl-D-glucosamine + 0.00180606 Stearoyllipoteichoic acid (n=24), linked, D-alanine substituted + 0.00180606 Isoheptadecanoyllipoteichoic acid (n=24), linked, D-alanine substituted + 0.00180606 Anteisoheptadecanoyllipoteichoic acid (n=24), linked, D-alanine substituted + 0.00858713 Stearoylcardiolipin (B. subtilis) + 0.00858713 Isoheptadecanoylcardiolipin (B. subtilis) + 0.00858713 Anteisoheptadecanoylcardiolipin (B. subtilis) + Protein biosynthesis + DNA replication + RNA transcription => 45.354 H2O + 41.257 ADP + 41.2491 Phosphate + 0.184901 PPi + 0.00793966 Dimethylbenzimidazole + 0.00793966 Cobinamide + Biomass + 0.00793966 apo-ACP + 0.00722423 Peptidoglycan polymer (n-1 subunits)